Pathway: Efferocytosis - Pseudomonas sp. UW4
KEGG pathway ppuu04148
Organism: Pseudomonas sp. UW4 (Prokaryotes > Bacteria > other Gammaproteobacteria > Pseudomonas)
The steps and any description are KEGG's general ones. This genome's genes are matched to them by orthology.
Class: Cellular Processes > Transport and catabolism

Genes:
- PputUW4_00729: ornithine decarboxylase [K01581; EC 4.1.1.17]
- PputUW4_03070: ornithine decarboxylase [K01581; EC 4.1.1.17]
- petA (PputUW4_04524): ubiquinol-cytochrome c reductase, iron-sulfur subunit [K00411; EC 7.1.1.8]
